One subsystem of AGORA 1.03 Prevotella bryantii B14, a genome-scale metabolic model of Prevotella bryantii B14: 17 reactions and 17 genes.

1. Aconitase, EC 4.2.1.3
   Citrate <-> Isocitrate  (cytosol)
   Genes: 752555.5.peg.2151

2. aconitase (half-reaction B, Isocitrate hydro-lyase), EC 4.2.1.3
   cis-Aconitate + Water <-> Isocitrate  (cytosol)
   Genes: g.3220.peg.1476

3. Isocitrate Dehydrogenase (NADP)
   Isocitrate + Nicotinamide adenine dinucleotide phosphate -> 2-Oxoglutarate + carbon dioxide + Nicotinamide adenine dinucleotide phosphate - reduced  (cytosol)
   Genes: 752555.5.peg.1931

4. 2-oxoglutarate synthase (rev)
   carbon dioxide + Reduced ferredoxin + Succinyl-CoA <-> 2-Oxoglutarate + Coenzyme A + Oxidized ferredoxin + proton  (cytosol)
   Genes: 752555.5.peg.850 or 752555.5.peg.851 or 752555.5.peg.852 or 752555.5.peg.853

5. aconitase (half-reaction A, Citrate hydro-lyase), EC 4.2.1.3
   Citrate <-> cis-Aconitate + Water  (cytosol)
   Genes: g.3220.peg.1476

6. Oxaloacetate synthase, reversible
   Citrate + Coenzyme A + proton <-> Acetyl-CoA + Water + Oxaloacetate  (cytosol)
   Genes: 752555.5.peg.2152

7. Malate Dehydrogenase, EC 1.1.1.299, 1.1.1.37
   (S)-malate(2-) + Nicotinamide adenine dinucleotide <-> proton + Nicotinamide adenine dinucleotide - reduced + Oxaloacetate  (cytosol)
   Genes: 752555.5.peg.474

8. ITP oxaloacetate carboxy lyase adding ITP phosphoenolpyruvate forming, irreversible
   ITP(3-) + Oxaloacetate -> carbon dioxide + IDP(3-) + Phosphoenolpyruvate  (cytosol)
   Genes: g.3220.peg.1018

9. phosphoenolpyruvate carboxykinase
   ATP + Oxaloacetate <-> ADP + carbon dioxide + Phosphoenolpyruvate  (cytosol)
   Genes: 752555.5.peg.2558

10. succinate dehyrdogenase
   Flavin adenine dinucleotide reduced + Ubiquinone-8 <-> Flavin adenine dinucleotide oxidized + Ubiquinol-8  (cytosol)
   Genes: (g.3220.peg.366) and (g.3220.peg.295)

11. fumarate reductase
   Fumarate + Menaquinol 8 -> Menaquinone 8 + Succinate  (cytosol)
   Genes: 752555.5.peg.1782 and 752555.5.peg.1783 and 752555.5.peg.1784

12. succinate dehydrogenase (irreversible) (menaquinone8)
   Menaquinone 8 + Succinate -> Fumarate + Menaquinol 8  (cytosol)
   Genes: 752555.5.peg.1782 and 752555.5.peg.1783 and 752555.5.peg.1784

13. fumarate reductase, EC 1.3.99.1
   2-Demethylmenaquinol 8 + Fumarate -> 2-Demethylmenaquinone 8 + Succinate  (cytosol)
   Genes: 752555.5.peg.1782 and 752555.5.peg.1783 and 752555.5.peg.1784

14. succinate dehydrogenase, EC 1.3.5.1
   Flavin adenine dinucleotide oxidized + Succinate <-> Flavin adenine dinucleotide reduced + Fumarate  (cytosol)
   Genes: (g.3220.peg.366) and (g.3220.peg.295)

15. fumarate reductase
   Fumarate + Ubiquinol-8 -> Ubiquinone-8 + Succinate  (cytosol)

16. succinate dehydrogenase (irreversible)
   Ubiquinone-8 + Succinate -> Fumarate + Ubiquinol-8  (cytosol)
   Genes: 752555.5.peg.1782 and 752555.5.peg.1783 and 752555.5.peg.1784

17. Fumarase, EC 4.2.1.2
   Fumarate + Water <-> (S)-malate(2-)  (cytosol)
   Genes: 752555.5.peg.1057

Subsystem: Citric acid cycle